AGORA2 Enterococcus faecium E1590: Alanine and aspartate metabolism
Organism: Enterococcus faecium E1590
6 reactions and 8 genes.

reaction | equation | compartment | EC | gene rule | PMID
ALAR: Alanine Racemase | L-alanine <=> D-alanine | cytosol | 5.1.1.1 | 1138901.3.1801.peg | -
ALAALA: D-alanine--D-alanine ligase (EC 6.3.2.4) | 2 D-alanine + ATP => ADP + D-Alanyl-D-alanine + H+ + phosphate | cytosol | 6.3.2.4 | - | -
ARGSL: Argininosuccinate Lyase | N(omega)-(L-Arginino)succinate <=> L-arginine + Fumarate | cytosol | 4.3.2.1 | 1138901.3.1174_25.peg | -
ASNS1: Asparagine Synthase (Glutamine-Hydrolysing) | L-aspartate + ATP + L-glutamine + H2O => AMP + L-asparagine + L-glutamate + H+ + Diphosphate | cytosol | 6.3.5.4 | 1138901.3.462_11.peg | -
r0127: L-Asparagine Amidohydrolase / Cyanoamino Acid Metabolism / Nitrogen Metabolism Ec:3.5.1.1 Ec:3.5.1.38 | L-asparagine + H2O => L-aspartate + Ammonium | cytosol | 3.5.1.38 | 1138901.3.2776_15.peg | -
ASPTA: Aspartate Transaminase | 2-Oxoglutarate + L-aspartate <=> L-glutamate + Oxaloacetate | cytosol | 2.6.1.1 | 1138901.3.2069.peg or 1138901.3.557.peg or 1138901.3.695.peg or 1138901.3.889.peg | -